Reactions with no subsystem in Loigolactobacillus backii (part 1 of 2)
Subsystem of Lactobacillus backii strain TMW 1.1989 (Tjmoutinho/Lactobacillus), a genome-scale metabolic model of Loigolactobacillus backii. It holds 272 reactions and 211 genes.

reaction | equation | compartment | EC | gene rule | PMID
rxn00390_c: N-Acyl-L-aspartate amidohydrolase | H2O + N-Acyl-L-aspartate <=> L-Aspartate + Carboxylic acid | cytosol | 3.5.1.15 | 375175_._20_._peg_._1302 | -
rxn12637_c: aminopeptidase | H2O + gly-asp-L <=> Glycine + L-Aspartate | cytosol | 3.4.13.18 | (375175_._20_._peg_._106 or 375175_._20_._peg_._871) or (375175_._20_._peg_._2056 or 375175_._20_._peg_._791) | -
rxn12846_c: Gly-Phe aminopeptidase | H2O + Gly-Phe <=> Glycine + L-Phenylalanine | cytosol | 3.4.11.2 | (375175_._20_._peg_._106 or 375175_._20_._peg_._871) or (375175_._20_._peg_._2056 or 375175_._20_._peg_._791) | -
rxn12641_c: aminopeptidase | H2O + L-alanylglycine <=> Glycine + L-Alanine | cytosol | 3.4.13.18 | (375175_._20_._peg_._106 or 375175_._20_._peg_._871) or (375175_._20_._peg_._2056 or 375175_._20_._peg_._791) | -
rxn12847_c: Gly-Try aminopeptidase | H2O + Gly-Tyr <=> Glycine + L-Tyrosine | cytosol | 3.4.11.2 | (375175_._20_._peg_._106 or 375175_._20_._peg_._871) or (375175_._20_._peg_._2056 or 375175_._20_._peg_._791) | -
rxn12646_c: aminopeptidase | H2O + Gly-Gln <=> Glycine + L-Glutamine | cytosol | 3.4.13.18 | (375175_._20_._peg_._106 or 375175_._20_._peg_._871) or (375175_._20_._peg_._2056 or 375175_._20_._peg_._791) | -
rxn12844_c: Gly-Cys aminopeptidase | H2O + Gly-Cys <=> Glycine + L-Cysteine | cytosol | 3.4.11.2 | (375175_._20_._peg_._106 or 375175_._20_._peg_._871) or (375175_._20_._peg_._2056 or 375175_._20_._peg_._791) | -
rxn12634_c: methionyl aminopeptidase | H2O + gly-glu-L <=> L-Glutamate + Glycine | cytosol | - | (375175_._20_._peg_._106 or 375175_._20_._peg_._871) or (375175_._20_._peg_._2056 or 375175_._20_._peg_._791) | -
rxn01210_c: 10-Formyltetrahydrofolate:L-glutamate ligase (ADP-forming) | ATP + L-Glutamate + 10-Formyltetrahydrofolate => ADP + Phosphate + H+ + 10-Formyl-THF-L-glutamate | cytosol | 6.3.2.12, 6.3.2.17 | 375175_._20_._peg_._2169 and 375175_._20_._peg_._2169 | -
rxn12640_c: methionyl aminopeptidase | H2O + ala-L-glu-L <=> L-Glutamate + L-Alanine | cytosol | - | (375175_._20_._peg_._106 or 375175_._20_._peg_._871) or (375175_._20_._peg_._2056 or 375175_._20_._peg_._791) | -
rxn02339_c: 4-Hydroxy-L-glutamate:2-oxoglutarate aminotransferase | 2-Oxoglutarate + 4-Hydroxy-L-glutamate <=> L-Glutamate + 4-Hydroxy-2-oxoglutarate | cytosol | 2.6.1.23 | 375175_._20_._peg_._1039 or 375175_._20_._peg_._1165 or 375175_._20_._peg_._1866 or 375175_._20_._peg_._1878 | -
rxn00181_c: ATP:L-glutamate 1-phosphotransferase | ATP + L-Glutamate + H+ <=> ADP + L-Glutamyl 1-phosphate | cytosol | 2.7.2.13 | 375175_._20_._peg_._2317 | -
bio1: GramPositiveBiomass auto biomass | 41.2914 ATP + 0.00793966 NAD + 0.00793966 NADP + 0.00793966 CoA + 0.00793966 FAD + 0.00793966 Pyridoxal phosphate + 0.00793966 S-Adenosyl-L-methionine + 0.261005 L-Glutamate + 0.00793966 Heme + 0.00793966 Mn2+ + 0.409331 Glycine + 0.00793966 Zn2+ + 0.267561 L-Alanine + 0.0424026 GTP + 0.323695 L-Lysine + 0.148326 L-Aspartate + 0.00793966 GSH + 0.00793966 Sulfate + 0.193398 L-Arginine + 0.0261242 CTP + 0.261005 L-Glutamine + 0.216753 L-Serine + 0.00793966 TPP + 0.00793966 Cu2+ + 0.113498 L-Methionine + 0.0282247 UTP + 0.00793966 Ca2+ + 0.0544956 L-Tryptophan + 0.176189 L-Phenylalanine + 41.257 H+ + 0.11104 L-Tyrosine + 0.056954 L-Cysteine + 0.00793966 Tetrahydrofolate + 0.00793966 Cl- + 0.34746 L-Leucine + 0.0159186 dATP + 0.00793966 Putrescine + 0.0819482 L-Histidine + 0.161028 L-Proline + 0.148326 L-Asparagine + 0.00793966 Co2+ + 0.307716 L-Valine + 0.186842 L-Threonine + 0.00793966 Calomide + 0.00793966 10-Formyltetrahydrofolate + 0.00793966 K+ + 0.00793966 Riboflavin + 0.0109573 dGTP + 0.00793966 Mg + 0.00793966 Spermidine + 0.270429 L-Isoleucine + 0.00793966 5-Methyltetrahydrofolate + 0.0109573 dCTP + 0.0159186 TTP + 0.00793966 Siroheme + 0.00180606 Bactoprenyl diphosphate + 0.00793966 Fe2+ + 0.00793966 fe3 + 0.00180606 tcam + 0.00793966 ACP + 0.00793966 2-Demethylmenaquinone 8 + 0.00793966 Menaquinone 8 + 0.00858713 phosphatidylethanolamine dioctadecanoyl + 0.00858713 Phosphatidylglycerol dioctadecanoyl + 0.00793966 Ubiquinone-8 + 0.00180606 Peptidoglycan polymer (n subunits) + 0.00180606 glycerol teichoic acid (n=45), linked, unsubstituted + 0.00180606 glycerol teichoic acid (n=45), linked, D-ala substituted + 0.00180606 glycerol teichoic acid (n=45), linked, glucose substituted + 0.00858713 Diisoheptadecanoylphosphatidylethanolamine + 0.00858713 Dianteisoheptadecanoylphosphatidylethanolamine + 0.00858713 Diisoheptadecanoylphosphatidylglycerol + 0.00858713 Dianteisoheptadecanoylphosphatidylglycerol + 0.00180606 Stearoyllipoteichoic acid (n=24), linked, unsubstituted + 0.00180606 Isoheptadecanoyllipoteichoic acid (n=24), linked, unsubstituted + 0.00180606 Anteisoheptadecanoyllipoteichoic acid (n=24), linked, unsubstituted + 0.00180606 Stearoyllipoteichoic acid (n=24), linked, glucose substituted + 0.00180606 Isoheptadecanoyllipoteichoic acid (n=24), linked, glucose substituted + 0.00180606 Anteisoheptadecanoyllipoteichoic acid (n=24), linked, glucose substituted + 0.00180606 Stearoyllipoteichoic acid (n=24), linked, N-acetyl-D-glucosamine + 0.00180606 Isoheptadecanoyllipoteichoic acid (n=24), linked, N-acetyl-D-glucosamine + 0.00180606 Anteisoheptadecanoyllipoteichoic acid (n=24), linked, N-acetyl-D-glucosamine + 0.00180606 Stearoyllipoteichoic acid (n=24), linked, D-alanine substituted + 0.00180606 Isoheptadecanoyllipoteichoic acid (n=24), linked, D-alanine substituted + 0.00180606 Anteisoheptadecanoyllipoteichoic acid (n=24), linked, D-alanine substituted + 0.00858713 Stearoylcardiolipin (B. subtilis) + 0.00858713 Isoheptadecanoylcardiolipin (B. subtilis) + 0.00858713 Anteisoheptadecanoylcardiolipin (B. subtilis) + Protein biosynthesis + DNA replication + RNA transcription => 45.354 H2O + 41.257 ADP + 41.2491 Phosphate + 0.184898 PPi + 0.00793966 Dimethylbenzimidazole + 0.00793966 Cobinamide + Biomass + 0.00793966 apo-ACP + 0.00722423 Peptidoglycan polymer (n-1 subunits) | cytosol | - | - | -
rxn10199_c: Peptidoglycan subunit synthesis | Undecaprenyl-diphospho-N-acetylmuramoyl--N-acetylglucosamine-L-ala-D-glu-meso-2-6-diaminopimeloyl-D-ala-D-ala + Peptidoglycan polymer (n-1 subunits) <=> Bactoprenyl diphosphate + Peptidoglycan polymer (n subunits) | cytosol | - | 375175_._20_._peg_._1582 or 375175_._20_._peg_._1630 or 375175_._20_._peg_._1882 | -
rxn10194_c: Teichoic acid (unsubstituted) export | Prenol-45n teichoic acid + Peptidoglycan polymer (n-1 subunits) => H+ + Undecaprenylphosphate + glycerol teichoic acid (n=45), linked, unsubstituted | cytosol | 3.6.3.40 | - | -
rxn10196_c: Teichoic acid (D-alanine substituted) export | Prenol-45n teichoic acid-alanine substituted + Peptidoglycan polymer (n-1 subunits) => H+ + Undecaprenylphosphate + glycerol teichoic acid (n=45), linked, D-ala substituted | cytosol | 3.6.3.40 | - | -
rxn10195_c: Teichoic acid (glucose substituted) export | Prenol-45n teichoic acid-glucose substituted + Peptidoglycan polymer (n-1 subunits) => H+ + Undecaprenylphosphate + glycerol teichoic acid (n=45), linked, glucose substituted | cytosol | 3.6.3.40 | - | -
rxn12644_c: methionyl aminopeptidase | H2O + ala-L-Thr-L <=> L-Alanine + L-Threonine | cytosol | - | (375175_._20_._peg_._106 or 375175_._20_._peg_._871) or (375175_._20_._peg_._2056 or 375175_._20_._peg_._791) | -
rxn12639_c: aminopeptidase | H2O + Ala-Gln <=> L-Alanine + L-Glutamine | cytosol | 3.4.13.18 | (375175_._20_._peg_._106 or 375175_._20_._peg_._871) or (375175_._20_._peg_._2056 or 375175_._20_._peg_._791) | -
rxn12633_c: aminopeptidase | H2O + ala-L-asp-L <=> L-Alanine + L-Aspartate | cytosol | 3.4.13.18 | (375175_._20_._peg_._106 or 375175_._20_._peg_._871) or (375175_._20_._peg_._2056 or 375175_._20_._peg_._791) | -
rxn12642_c: aminopeptidase | H2O + Ala-His <=> L-Alanine + L-Histidine | cytosol | 3.4.13.18 | (375175_._20_._peg_._106 or 375175_._20_._peg_._871) or (375175_._20_._peg_._2056 or 375175_._20_._peg_._791) | -
rxn12636_c: methionyl aminopeptidase | H2O + H+ + met-L-ala-L <=> L-Alanine + L-Methionine | cytosol | - | (375175_._20_._peg_._106 or 375175_._20_._peg_._871) or (375175_._20_._peg_._2056 or 375175_._20_._peg_._791) | -
rxn12635_c: aminopeptidase | H2O + Gly-Met <=> Glycine + L-Methionine | cytosol | 3.4.13.18 | (375175_._20_._peg_._106 or 375175_._20_._peg_._871) or (375175_._20_._peg_._2056 or 375175_._20_._peg_._791) | -
rxn12845_c: Gly-Leu aminopeptidase | H2O + Gly-Leu <=> Glycine + L-Leucine | cytosol | 3.4.11.2 | (375175_._20_._peg_._106 or 375175_._20_._peg_._871) or (375175_._20_._peg_._2056 or 375175_._20_._peg_._791) | -
rxn03094_c: Glycodeoxycholate amidohydrolase | H2O + Glycodeoxycholate <=> Glycine + Deoxycholate | cytosol | 3.5.1.24 | 375175_._20_._peg_._119 or 375175_._20_._peg_._1776 or 375175_._20_._peg_._2520 | -
rxn12645_c: methionyl aminopeptidase | H2O + gly-asn-L <=> Glycine + L-Asparagine | cytosol | - | (375175_._20_._peg_._106 or 375175_._20_._peg_._871) or (375175_._20_._peg_._2056 or 375175_._20_._peg_._791) | -
rxn03095_c: Taurodeoxycholate amidohydrolase | H2O + Taurodeoxycholate <=> Taurine + Deoxycholate | cytosol | 3.5.1.24 | 375175_._20_._peg_._119 or 375175_._20_._peg_._1776 or 375175_._20_._peg_._2520 | -
rxn00859_c: L-Histidinol:NAD+ oxidoreductase | H2O + 2 NAD + L-Histidinol <=> 2 NADH + 3 H+ + L-Histidine | cytosol | 1.1.1.23 | 375175_._20_._peg_._419 | -
rxn09310_c: thiazole phosphate synthesis | ATP + L-Tyrosine + L-Cysteine + 1-deoxy-D-xylulose5-phosphate => H2O + CO2 + PPi + AMP + L-Alanine + 2 H+ + 4-Methyl-5--2-phosphoethyl-thiazole + 4-Hydroxy-benzylalcohol | cytosol | - | 375175_._20_._peg_._2128 or 375175_._20_._peg_._829 | -
rxn01816_c: O-Succinyl-L-homoserine succinate-lyase (adding cysteine) | Succinate + H+ + Cystathionine <=> L-Cysteine + O-Succinyl-L-homoserine | cytosol | 2.5.1.48 | 375175_._20_._peg_._274 | -
rxn06062_c: O-Acylcarnitine acylhydrolase | H2O + O-Acylcarnitine <=> Carboxylic acid + H+ + Carnitine | cytosol | 3.1.1.28 | 375175_._20_._peg_._2456 | -
rxn07056_c: rxn07056 | H2O + Amide <=> NH3 + Carboxylic acid | cytosol | 3.5.1.1, 3.5.1.12, 3.5.1.19 | 375175_._20_._peg_._1256 | -
rxn10298_c: palmitoyl-lipoteichoic acid synthesis (n=24), linked, glucose substituted | 24 UDP-glucose + Palmitoyllipoteichoic acid (n=24), linked, unsubstituted <=> 24 UDP + Palmitoyllipoteichoic acid (n=24), linked, glucose substituted | cytosol | 2.4.1.52 | 375175_._20_._peg_._1020 or 375175_._20_._peg_._1021 or 375175_._20_._peg_._97 or 375175_._20_._peg_._98 | -
rxn05250_c: FACOAL160(ISO) | ATP + CoA + fa6 => PPi + AMP + fa6coa | cytosol | 6.2.1.3 | 375175_._20_._peg_._947 | -
rxn05456_c: 14-methyl-pentadecanoyl-ACP:[acyl-carrier-protein] transferase | CoA + 2 H+ + 14-methyl-pentadecanoyl-ACP <=> fa6coa + ACP | cytosol | 2.3.1.0 | 375175_._20_._peg_._2671 | -
rxn05457_c: [Acyl-carrier-protein] acetyltransferase | CoA + Myristoyl-ACP <=> Myristoyl-CoA + ACP | cytosol | - | 375175_._20_._peg_._2671 | -
rxn05459_c: stearyl-ACP:[acyl-carrier-protein] transferase | CoA + H+ + Octodecanoyl-ACP <=> strcoa + ACP | cytosol | 2.3.1.3 | 375175_._20_._peg_._2671 | -
rxn05453_c: 13-methyl-tetra-decanoyl-ACP:[acyl-carrier-protein] transferase | CoA + 2 H+ + 13-methyl-tetra-decanoyl-ACP <=> fa3coa + ACP | cytosol | 2.3.1.0 | 375175_._20_._peg_._2671 | -
rxn05358_c: 2-methylbutanoyl-CoA:[acyl-carrier-protein] transferase | 2-Methylbutyryl-CoA + ACP <=> CoA + H+ + 2-methylbutyryl-ACP | cytosol | 2.3.1.0 | 375175_._20_._peg_._2671 | -
rxn05359_c: 4-methyl-3-oxo-hexanoyl-ACP:malonyl-[acyl-carrier-protein] C-acyltransferase (decarboxylating) | Malonyl-acyl-carrierprotein- + 2-methylbutyryl-ACP => CO2 + ACP + 4-methyl-3-oxo-hexanoyl-ACP | cytosol | 2.3.1.0 | (375175_._20_._peg_._1348 or 375175_._20_._peg_._2601) and 375175_._20_._peg_._2669 | -
rxn05408_c: 2-methylpropionyl-CoA:[acyl-carrier-protein] transferase | Isobutyryl-CoA + ACP <=> CoA + H+ + isobutyryl-ACP | cytosol | 2.3.1.0 | 375175_._20_._peg_._2671 | -
rxn05409_c: 2-methylpropionyl-ACP:malonyl-[acyl-carrier-protein] C-acyltransferase (decarboxylating) | Malonyl-acyl-carrierprotein- + isobutyryl-ACP => CO2 + ACP + 4-methyl-3-oxo-pentanoyl-ACP | cytosol | 2.3.1.0 | (375175_._20_._peg_._1348 or 375175_._20_._peg_._2601) and 375175_._20_._peg_._2669 | -
rxn05452_c: 14-methyl-hexa-decanoyl-ACP:[acyl-carrier-protein] transferase | CoA + 2 H+ + 14-methyl-hexa-decanoyl-ACP <=> fa12coa + ACP | cytosol | 2.3.1.0 | 375175_._20_._peg_._2671 | -
rxn10215_c: anteisoheptadecanoyl-1-acylglycerol-3-phosphate O-acyltransferase | fa12coa + 1-anteisoheptadecanoyl-sn-glycerol 3-phosphate => CoA + H+ + 1,2-dianteisoheptadecanoyl-sn-glycerol 3-phosphate | cytosol | 2.3.1.51 | - | -
rxn10221_c: anteisoheptadecanoyl-phosphatidate cytidylyltransferase | CTP + 1,2-dianteisoheptadecanoyl-sn-glycerol 3-phosphate <=> PPi + H+ + CDP-1,2-dianteisoheptadecanoylglycerol | cytosol | 2.7.7.41 | 375175_._20_._peg_._1728 | -
rxn10260_c: anteisoheptadecanoyl-CDPdiacylglycerol:sn-glycerol-3-phosphate 3-phosphatidyltransferase | Glycerol-3-phosphate + CDP-1,2-dianteisoheptadecanoylglycerol <=> CMP + Dianteisoheptadecanoylphosphatidylglycerophosphate | cytosol | 2.7.8.5 | 375175_._20_._peg_._2365 | -
rxn10266_c: anteisoheptadecanoyl-Phosphatidylglycerophosphate phosphohydrolase | H2O + Dianteisoheptadecanoylphosphatidylglycerophosphate => Phosphate + H+ + Dianteisoheptadecanoylphosphatidylglycerol | cytosol | 3.1.3.27 | - | -
rxn10338_c: anteisoheptadecanoyl-cardiolipin synthase | 2 Dianteisoheptadecanoylphosphatidylglycerol => Glycerol + Anteisoheptadecanoylcardiolipin (B. subtilis) | cytosol | - | - | -
rxn08669_c: Glycerophosphodiester phosphodiesterase (Glycerophosphoglycerol) | H2O + Glycerophosphoglycerol <=> H+ + Glycerol-3-phosphate + Glycerol | cytosol | 3.1.4.46 | 375175_._20_._peg_._1703 | -
rxn10262_c: isopentadecanoyl-CDPdiacylglycerol:sn-glycerol-3-phosphate 3-phosphatidyltransferase | Glycerol-3-phosphate + CDP-1,2-diisopentadecanoylglycerol <=> CMP + Diisopentadecanoylphosphatidylglycerophosphate | cytosol | 2.7.8.5 | 375175_._20_._peg_._2365 | -
rxn10263_c: anteisopentadecanoyl-CDPdiacylglycerol:sn-glycerol-3-phosphate 3-phosphatidyltransferase | Glycerol-3-phosphate + CDP-1,2-dianteisopentadecanoylglycerol <=> CMP + Dianteisopentadecanoylphosphatidylglycerophosphate | cytosol | 2.7.8.5 | 375175_._20_._peg_._2365 | -
rxn09111_c: Phosphatidylglycerol synthase (n-C16:0) | Glycerol-3-phosphate + CDP-1,2-dihexadecanoylglycerol <=> CMP + Phosphatidylglycerophosphate dihexadecanoyl | cytosol | 2.7.8.5 | 375175_._20_._peg_._2365 | -
rxn09114_c: Phosphatidylglycerol synthase (n-C18:1) | Glycerol-3-phosphate + CDP-1,2-dioctadec-11-enoylglycerol <=> CMP + Phosphatidylglycerophosphate dioctadec-11-enoyl | cytosol | 2.7.8.5 | 375175_._20_._peg_._2365 | -
rxn10264_c: isohexadecanoyl-CDPdiacylglycerol:sn-glycerol-3-phosphate 3-phosphatidyltransferase | Glycerol-3-phosphate + CDP-1,2-diisohexadecanoylglycerol <=> CMP + Diisohexadecanoylphosphatidylglycerophosphate | cytosol | 2.7.8.5 | 375175_._20_._peg_._2365 | -
rxn09113_c: Phosphatidylglycerol synthase (n-C18:0) | Glycerol-3-phosphate + CDP-1,2-dioctadecanoylglycerol <=> CMP + Phosphatidylglycerophosphate dioctadecanoyl | cytosol | 2.7.8.5 | 375175_._20_._peg_._2365 | -
rxn09110_c: Phosphatidylglycerol synthase (n-C14:1) | Glycerol-3-phosphate + CDP-1,2-ditetradec-7-enoylglycerol <=> CMP + Phosphatidylglycerophosphate ditetradec-7-enoyl | cytosol | 2.7.8.5 | 375175_._20_._peg_._2365 | -
rxn09109_c: Phosphatidylglycerol synthase (n-C14:0) | Glycerol-3-phosphate + CDP-1,2-ditetradecanoylglycerol <=> CMP + Phosphatidylglycerophosphate ditetradecanoyl | cytosol | 2.7.8.5 | 375175_._20_._peg_._2365 | -
rxn10259_c: isoheptadecanoyl-CDPdiacylglycerol:sn-glycerol-3-phosphate 3-phosphatidyltransferase | Glycerol-3-phosphate + CDP-1,2-diisoheptadecanoylglycerol <=> CMP + Diisoheptadecanoylphosphatidylglycerophosphate | cytosol | 2.7.8.5 | 375175_._20_._peg_._2365 | -
rxn10265_c: isoheptadecanoyl-Phosphatidylglycerophosphate phosphohydrolase | H2O + Diisoheptadecanoylphosphatidylglycerophosphate => Phosphate + H+ + Diisoheptadecanoylphosphatidylglycerol | cytosol | 3.1.3.27 | - | -
rxn10337_c: isoheptadecanoyl-cardiolipin synthase | 2 Diisoheptadecanoylphosphatidylglycerol => Glycerol + Isoheptadecanoylcardiolipin (B. subtilis) | cytosol | - | - | -
rxn10261_c: isotetradecanoyl-CDPdiacylglycerol:sn-glycerol-3-phosphate 3-phosphatidyltransferase | Glycerol-3-phosphate + CDP-1,2-diisotetradecanoylglycerol <=> CMP + Diisotetradecanoylphosphatidylglycerophosphate | cytosol | 2.7.8.5 | 375175_._20_._peg_._2365 | -
rxn09108_c: Phosphatidylglycerol synthase (n-C12:0) | Glycerol-3-phosphate + CDP-1,2-didodecanoylglycerol <=> CMP + Phosphatidylglycerophosphate didodecanoyl | cytosol | 2.7.8.5 | 375175_._20_._peg_._2365 | -
rxn09112_c: Phosphatidylglycerol synthase (n-C16:1) | Glycerol-3-phosphate + CDP-1,2-dihexadec-9-enoylglycerol <=> CMP + Phosphatidylglycerophosphate dihexadec-9-enoyl | cytosol | 2.7.8.5 | 375175_._20_._peg_._2365 | -
rxn08822_c: Lysophospholipase L2 (2-acylglycerophosphotidate, n-C18:0) | 2 H+ + Glycerol-3-phosphate + ocdca => H2O + 2-octadecanoyl-sn-glycerol 3-phosphate | cytosol | 3.1.1.5 | - | -
rxn09128_c: Phospholipase A1 (phosphatidate, n-C18:0) (periplasm) | H+ + ocdca + 2-octadecanoyl-sn-glycerol 3-phosphate => H2O + 1,2-dioctadecanoyl-sn-glycerol 3-phosphate | cytosol | 3.1.1.32 | - | -
rxn08311_c: CDP-diacylglycerol synthetase (n-C18:0) | CTP + 1,2-dioctadecanoyl-sn-glycerol 3-phosphate <=> PPi + H+ + CDP-1,2-dioctadecanoylglycerol | cytosol | 2.7.7.41 | 375175_._20_._peg_._1728 | -
rxn08299_c: diacylglycerol kinase (n-C18:0) | ADP + 1,2-dioctadecanoyl-sn-glycerol 3-phosphate => ATP + 1,2-Diacyl-sn-glycerol dioctadecanoyl | cytosol | 2.7.1.107 | - | -
rxn10282_c: stearoyl-UDP-glucosyltransferase (monoglucosyl) | UDP-glucose + 1,2-Diacyl-sn-glycerol dioctadecanoyl => UDP + Monoglucosyl-1,2 distearoylglycerol | cytosol | - | - | -
rxn10273_c: stearoyl-UDP-glucosyltransferase (diglucosyl) | UDP-glucose + Monoglucosyl-1,2 distearoylglycerol => UDP + Diglucosyl-1,2 distearoylglycerol | cytosol | - | - | -
rxn10291_c: stearoyl-lipoteichoic acid synthesis (n=24), linked, unsubstituted | 24 CDPglycerol + Diglucosyl-1,2 distearoylglycerol => 24 CMP + 24 H+ + Stearoyllipoteichoic acid (n=24), linked, unsubstituted | cytosol | 2.7.8.12 | - | -
rxn10300_c: stearoyl-lipoteichoic acid synthesis (n=24), linked, glucose substituted | 24 UDP-glucose + Stearoyllipoteichoic acid (n=24), linked, unsubstituted <=> 24 UDP + Stearoyllipoteichoic acid (n=24), linked, glucose substituted | cytosol | 2.4.1.52 | 375175_._20_._peg_._1020 or 375175_._20_._peg_._1021 or 375175_._20_._peg_._97 or 375175_._20_._peg_._98 | -
rxn10318_c: stearoyl-lipoteichoic acid synthesis (n=24), unlinked, D-alanine substituted | 24 ATP + 24 D-Alanine + Stearoyllipoteichoic acid (n=24), linked, unsubstituted => 24 PPi + 24 AMP + 48 H+ + Stearoyllipoteichoic acid (n=24), linked, D-alanine substituted | cytosol | - | 375175_._20_._peg_._258 | -
rxn10309_c: stearoyl-lipoteichoic acid synthesis (n=24), linked, N-acetylglucosamine substituted | 24 UDP-N-acetylglucosamine + Stearoyllipoteichoic acid (n=24), linked, unsubstituted => 24 UDP + Stearoyllipoteichoic acid (n=24), linked, N-acetyl-D-glucosamine | cytosol | 2.7.8.- | - | -
rxn10205_c: isoheptadecanoyl-glycerol-3-phosphate O-acyltransferase | Glycerol-3-phosphate + fa11coa => CoA + 1-isoheptadecanoyl-sn-glycerol 3-phosphate | cytosol | 2.3.1.15 | - | -
rxn10214_c: isoheptadecanoyl-1-acylglycerol-3-phosphate O-acyltransferase | fa11coa + 1-isoheptadecanoyl-sn-glycerol 3-phosphate => CoA + H+ + 1,2-diisoheptadecanoyl-sn-glycerol 3-phosphate | cytosol | 2.3.1.51 | - | -
rxn10220_c: isoheptadecanoyl-phosphatidate cytidylyltransferase | CTP + 1,2-diisoheptadecanoyl-sn-glycerol 3-phosphate <=> PPi + H+ + CDP-1,2-diisoheptadecanoylglycerol | cytosol | 2.7.7.41 | 375175_._20_._peg_._1728 | -
rxn10226_c: isoheptadecanoyl-CDPdiacylglycerol-serine O-phosphatidyltransferase | L-Serine + CDP-1,2-diisoheptadecanoylglycerol => CMP + 2 H+ + Diisoheptadecanoylphosphatidylserine | cytosol | 2.7.8.8 | - | -
rxn10232_c: isoheptadecanoyl-phosphatidylserine decarboxylase | 2 H+ + Diisoheptadecanoylphosphatidylserine => CO2 + Diisoheptadecanoylphosphatidylethanolamine | cytosol | 4.1.1.65 | - | -
rxn10253_c: isoheptadecanoyl-Diacylglycerol kinase | ADP + 1,2-diisoheptadecanoyl-sn-glycerol 3-phosphate => ATP + 1,2-Diisoheptadecanoyl-sn-glycerol | cytosol | 2.7.1.107 | - | -
rxn10283_c: isoheptadecanoyl-UDP-glucosyltransferase (monoglucosyl) | UDP-glucose + 1,2-Diisoheptadecanoyl-sn-glycerol => UDP + Monoglucosyl-1,2 diisoheptadecanoylglycerol | cytosol | - | - | -
rxn10274_c: isoheptadecanoyl-UDP-glucosyltransferase (diglucosyl) | UDP-glucose + Monoglucosyl-1,2 diisoheptadecanoylglycerol => UDP + Diglucosyl-1,2 diisoheptadecanoylglycerol | cytosol | - | - | -
rxn10292_c: isoheptadecanoyl-lipoteichoic acid synthesis (n=24), linked, unsubstituted | 24 CDPglycerol + Diglucosyl-1,2 diisoheptadecanoylglycerol => 24 CMP + 24 H+ + Isoheptadecanoyllipoteichoic acid (n=24), linked, unsubstituted | cytosol | 2.7.8.12 | - | -
rxn10301_c: isoheptadecanoyl-lipoteichoic acid synthesis (n=24), linked, glucose substituted | 24 UDP-glucose + Isoheptadecanoyllipoteichoic acid (n=24), linked, unsubstituted <=> 24 UDP + Isoheptadecanoyllipoteichoic acid (n=24), linked, glucose substituted | cytosol | 2.4.1.52 | 375175_._20_._peg_._1020 or 375175_._20_._peg_._1021 or 375175_._20_._peg_._97 or 375175_._20_._peg_._98 | -
rxn10319_c: isoheptadecanoyl-lipoteichoic acid synthesis (n=24), unlinked, D-alanine substituted | 24 ATP + 24 D-Alanine + Isoheptadecanoyllipoteichoic acid (n=24), linked, unsubstituted => 24 PPi + 24 AMP + 48 H+ + Isoheptadecanoyllipoteichoic acid (n=24), linked, D-alanine substituted | cytosol | - | 375175_._20_._peg_._258 | -
rxn10310_c: isoheptadecanoyl-lipoteichoic acid synthesis (n=24), linked, N-acetylglucosamine substituted | 24 UDP-N-acetylglucosamine + Isoheptadecanoyllipoteichoic acid (n=24), linked, unsubstituted => 24 UDP + Isoheptadecanoyllipoteichoic acid (n=24), linked, N-acetyl-D-glucosamine | cytosol | 2.7.8.- | - | -
rxn10206_c: anteisoheptadecanoyl-glycerol-3-phosphate O-acyltransferase | Glycerol-3-phosphate + fa12coa => CoA + 1-anteisoheptadecanoyl-sn-glycerol 3-phosphate | cytosol | 2.3.1.15 | - | -
rxn10227_c: anteisoheptadecanoyl-CDPdiacylglycerol-serine O-phosphatidyltransferase | L-Serine + CDP-1,2-dianteisoheptadecanoylglycerol => CMP + 2 H+ + Dianteisoheptadecanoylphosphatidylserine | cytosol | 2.7.8.8 | - | -
rxn10233_c: anteisoheptadecanoyl-phosphatidylserine decarboxylase | 2 H+ + Dianteisoheptadecanoylphosphatidylserine => CO2 + Dianteisoheptadecanoylphosphatidylethanolamine | cytosol | 4.1.1.65 | - | -
rxn10254_c: anteisoheptadecanoyl-Diacylglycerol kinase | ADP + 1,2-dianteisoheptadecanoyl-sn-glycerol 3-phosphate => ATP + 1,2-Dianteisoheptadecanoyl-sn-glycerol | cytosol | 2.7.1.107 | - | -
rxn10284_c: anteisoheptadecanoyl-UDP-glucosyltransferase (monoglucosyl) | UDP-glucose + 1,2-Dianteisoheptadecanoyl-sn-glycerol => UDP + Monoglucosyl-1,2 dianteisoheptadecanoylglycerol | cytosol | - | - | -
rxn10275_c: anteisoheptadecanoyl-UDP-glucosyltransferase (diglucosyl) | UDP-glucose + Monoglucosyl-1,2 dianteisoheptadecanoylglycerol => UDP + Diglucosyl-1,2 dianteisoheptadecanoylglycerol | cytosol | - | - | -
rxn10293_c: anteisoheptadecanoyl-lipoteichoic acid synthesis (n=24), linked, unsubstituted | 24 CDPglycerol + Diglucosyl-1,2 dianteisoheptadecanoylglycerol => 24 CMP + 24 H+ + Anteisoheptadecanoyllipoteichoic acid (n=24), linked, unsubstituted | cytosol | 2.7.8.12 | - | -
rxn10302_c: anteisoheptadecanoyl-lipoteichoic acid synthesis (n=24), linked, glucose substituted | 24 UDP-glucose + Anteisoheptadecanoyllipoteichoic acid (n=24), linked, unsubstituted <=> 24 UDP + Anteisoheptadecanoyllipoteichoic acid (n=24), linked, glucose substituted | cytosol | 2.4.1.52 | 375175_._20_._peg_._1020 or 375175_._20_._peg_._1021 or 375175_._20_._peg_._97 or 375175_._20_._peg_._98 | -
rxn10320_c: anteisoheptadecanoyl-lipoteichoic acid synthesis (n=24), unlinked, D-alanine substituted | 24 ATP + 24 D-Alanine + Anteisoheptadecanoyllipoteichoic acid (n=24), linked, unsubstituted => 24 PPi + 24 AMP + 48 H+ + Anteisoheptadecanoyllipoteichoic acid (n=24), linked, D-alanine substituted | cytosol | - | 375175_._20_._peg_._258 | -
rxn10311_c: anteisoheptadecanoyl-lipoteichoic acid synthesis (n=24), linked, N-acetylglucosamine substituted | 24 UDP-N-acetylglucosamine + Anteisoheptadecanoyllipoteichoic acid (n=24), linked, unsubstituted => 24 UDP + Anteisoheptadecanoyllipoteichoic acid (n=24), linked, N-acetyl-D-glucosamine | cytosol | 2.7.8.- | - | -
rxn05451_c: 12-methyl-tetra-decanoyl-ACP:[acyl-carrier-protein] transferase | CoA + 2 H+ + 12-methyl-tetra-decanoyl-ACP <=> fa4coa + ACP | cytosol | 2.3.1.0 | 375175_._20_._peg_._2671 | -
rxn05455_c: 12-methyl-tridecanoyl-ACP:[acyl-carrier-protein] transferase | CoA + 2 H+ + 12-methyl-tridecanoyl-ACP <=> fa1coa + ACP | cytosol | 2.3.1.0 | 375175_._20_._peg_._2671 | -
rxn05454_c: 15-methyl-hexa-decanoyl-ACP:[acyl-carrier-protein] transferase | CoA + 2 H+ + 15-methyl-hexa-decanoyl-ACP <=> fa11coa + ACP | cytosol | 2.3.1.0 | 375175_._20_._peg_._2671 | -
rxn05383_c: 3-methylbutanoyl-CoA:[acyl-carrier-protein] transferase | Isovaleryl-CoA + ACP <=> CoA + H+ + isovaleryl-ACP | cytosol | 2.3.1.0 | 375175_._20_._peg_._2671 | -
rxn05384_c: 3-methylbutanoyl-ACP:malonyl-[acyl-carrier-protein] C-acyltransferase (decarboxylating) | Malonyl-acyl-carrierprotein- + isovaleryl-ACP => CO2 + ACP + 5-methyl-3-oxo-hexanoyl-ACP | cytosol | 2.3.1.0 | (375175_._20_._peg_._1348 or 375175_._20_._peg_._2601) and 375175_._20_._peg_._2669 | -
rxn05385_c: 5-methyl-3-oxo-hexanoyl-ACP:NADP+ oxidoreductase | NADPH + H+ + 5-methyl-3-oxo-hexanoyl-ACP => NADP + 5-methyl-3-hydroxy-hexanoyl-ACP | cytosol | 1.1.1.0 | - | -
rxn05386_c: 5-methyl-3-hydroxy-hexanoyl-ACP hydro-lyase | 5-methyl-3-hydroxy-hexanoyl-ACP => H2O + 5-methyl-trans-hex-2-enoyl-ACP | cytosol | 4.2.1.0 | - | -
rxn05439_c: 5-methyl-trans-hex-2-enoyl-ACP:NAD+ oxidoreductase (A-specific) | NADH + H+ + 5-methyl-trans-hex-2-enoyl-ACP => NAD + 5-methyl-hexanoyl-ACP | cytosol | 1.3.1.0 | 375175_._20_._peg_._2663 | -
rxn05388_c: 5-methyl-hexanoyl-ACP:malonyl-[acyl-carrier-protein] C-acyltransferase (decarboxylating) | Malonyl-acyl-carrierprotein- + 5-methyl-hexanoyl-ACP => CO2 + ACP + 7-methyl-3-oxo-octanoyl-ACP | cytosol | 2.3.1.0 | (375175_._20_._peg_._1348 or 375175_._20_._peg_._2601) and 375175_._20_._peg_._2669 | -
rxn05389_c: 7-methyl-3-oxo-octanoyl-ACP:NADP+ oxidoreductase | NADPH + H+ + 7-methyl-3-oxo-octanoyl-ACP => NADP + 7-methyl-3-hydroxy-octanoyl-ACP | cytosol | 1.1.1.0 | - | -
rxn05390_c: 7-methyl-3-hydroxy-octanoyl-ACP hydro-lyase | 7-methyl-3-hydroxy-octanoyl-ACP => H2O + 7-methyl-trans-oct-2-enoyl-ACP | cytosol | 4.2.1.0 | - | -
rxn05440_c: 7-methyl-trans-oct-2-enoyl-ACP:NAD+ oxidoreductase (A-specific) | NADH + H+ + 7-methyl-trans-oct-2-enoyl-ACP => NAD + 7-methyl-octanoyl-ACP | cytosol | 1.3.1.0 | 375175_._20_._peg_._2663 | -
rxn05392_c: 7-methyl-octanoyl-ACP:malonyl-[acyl-carrier-protein] C-acyltransferase (decarboxylating) | Malonyl-acyl-carrierprotein- + 7-methyl-octanoyl-ACP => CO2 + ACP + 9-methyl-3-oxo-decanoyl-ACP | cytosol | 2.3.1.0 | (375175_._20_._peg_._1348 or 375175_._20_._peg_._2601) and 375175_._20_._peg_._2669 | -
rxn05393_c: 9-methyl-3-oxo-decanoyl-ACP:NADP+ oxidoreductase | NADPH + H+ + 9-methyl-3-oxo-decanoyl-ACP => NADP + 9-methyl-3-hydroxy-decanoyl-ACP | cytosol | 1.1.1.0 | - | -
rxn05394_c: 9-methyl-3-hydroxy-decanoyl-ACP hydro-lyase | 9-methyl-3-hydroxy-decanoyl-ACP => H2O + 9-methyl-trans-dec-2-enoyl-ACP | cytosol | 4.2.1.0 | - | -
rxn05441_c: 9-methyl-trans-dec-2-enoyl-ACP:NAD+ oxidoreductase (A-specific) | NADH + H+ + 9-methyl-trans-dec-2-enoyl-ACP => NAD + 9-methyl-decanoyl-ACP | cytosol | 1.3.1.0 | 375175_._20_._peg_._2663 | -
rxn05396_c: 9-methyl-decanoyl-ACP:malonyl-[acyl-carrier-protein] C-acyltransferase (decarboxylating) | Malonyl-acyl-carrierprotein- + 9-methyl-decanoyl-ACP => CO2 + ACP + 11-methyl-3-oxo-dodecanoyl-ACP | cytosol | 2.3.1.0 | (375175_._20_._peg_._1348 or 375175_._20_._peg_._2601) and 375175_._20_._peg_._2669 | -
rxn05397_c: 11-methyl-3-oxo-dodecanoyl-ACP:NADP+ oxidoreductase | NADPH + H+ + 11-methyl-3-oxo-dodecanoyl-ACP => NADP + 11-methyl-3-hydroxy-dodecanoyl-ACP | cytosol | 1.1.1.0 | - | -
rxn05398_c: 11-methyl-3-hydroxy-dodecanoyl-ACP hydro-lyase | 11-methyl-3-hydroxy-dodecanoyl-ACP => H2O + 11-methyl-trans-dodec-2-enoyl-ACP | cytosol | 4.2.1.0 | - | -
rxn05442_c: 11-methyl-trans-dodec-2-enoyl-ACP:NAD+ oxidoreductase (A-specific) | NADH + H+ + 11-methyl-trans-dodec-2-enoyl-ACP => NAD + 11-methyl-dodecanoyl-ACP | cytosol | 1.3.1.0 | 375175_._20_._peg_._2663 | -
rxn05400_c: 11-methyl-dodecanoyl-ACP:malonyl-[acyl-carrier-protein] C-acyltransferase (decarboxylating) | Malonyl-acyl-carrierprotein- + 11-methyl-dodecanoyl-ACP => CO2 + ACP + 13-methyl-3-oxo-tetra-decanoyl-ACP | cytosol | 2.3.1.0 | (375175_._20_._peg_._1348 or 375175_._20_._peg_._2601) and 375175_._20_._peg_._2669 | -
rxn05401_c: 13-methyl-3-oxo-tetra-decanoyl-ACP:NADP+ oxidoreductase | NADPH + H+ + 13-methyl-3-oxo-tetra-decanoyl-ACP => NADP + 13-methyl-3-hydroxy-tetra-decanoyl-ACP | cytosol | 1.1.1.0 | - | -
rxn05402_c: 13-methyl-3-hydroxy-tetra-decanoyl-ACP hydro-lyase | 13-methyl-3-hydroxy-tetra-decanoyl-ACP => H2O + 13-methyl-trans-tetra-dec-2-enoyl-ACP | cytosol | 4.2.1.0 | - | -
rxn05443_c: 13-methyl-trans-tetra-dec-2-enoyl-ACP:NAD+ oxidoreductase (A-specific) | NADH + H+ + 13-methyl-trans-tetra-dec-2-enoyl-ACP => NAD + 13-methyl-tetra-decanoyl-ACP | cytosol | 1.3.1.0 | 375175_._20_._peg_._2663 | -
rxn05404_c: 13-methyl-tetra-decanoyl-ACP:malonyl-[acyl-carrier-protein] C-acyltransferase (decarboxylating) | Malonyl-acyl-carrierprotein- + 13-methyl-tetra-decanoyl-ACP => CO2 + ACP + 15-methyl-3-oxo-hexa-decanoyl-ACP | cytosol | 2.3.1.0 | (375175_._20_._peg_._1348 or 375175_._20_._peg_._2601) and 375175_._20_._peg_._2669 | -
rxn05405_c: 15-methyl-3-oxo-hexa-decanoyl-ACP:NADP+ oxidoreductase | NADPH + H+ + 15-methyl-3-oxo-hexa-decanoyl-ACP => NADP + 15-methyl-3-hydroxy-hexa-decanoyl-ACP | cytosol | 1.1.1.0 | - | -
rxn05406_c: 15-methyl-3-hydroxy-hexa-decanoyl-ACP hydro-lyase | 15-methyl-3-hydroxy-hexa-decanoyl-ACP => H2O + 15-methyl-trans-hexa-dec-2-enoyl-ACP | cytosol | 4.2.1.0 | - | -
rxn05444_c: 15-methyl-trans-hexa-dec-2-enoyl-ACP:NAD+ oxidoreductase (A-specific) | NADH + H+ + 15-methyl-trans-hexa-dec-2-enoyl-ACP => NAD + 15-methyl-hexa-decanoyl-ACP | cytosol | 1.3.1.0 | 375175_._20_._peg_._2663 | -
rxn05360_c: 4-methyl-3-oxo-hexanoyl-ACP:NADP+ oxidoreductase | NADPH + H+ + 4-methyl-3-oxo-hexanoyl-ACP => NADP + 4-methyl-3-hydroxy-hexanoyl-ACP | cytosol | 1.1.1.0 | - | -
rxn05361_c: 4-methyl-3-hydroxy-hexanoyl-ACP hydro-lyase | 4-methyl-3-hydroxy-hexanoyl-ACP => H2O + 4-methyl-trans-hex-2-enoyl-ACP | cytosol | 4.2.1.0 | - | -
rxn05433_c: 4-methyl-trans-hex-2-enoyl-ACP:NAD+ oxidoreductase (A-specific) | NADH + H+ + 4-methyl-trans-hex-2-enoyl-ACP => NAD + 4-methyl-hexanoyl-ACP | cytosol | 1.3.1.0 | 375175_._20_._peg_._2663 | -
rxn05363_c: 4-methyl-hexanoyl-ACP:malonyl-[acyl-carrier-protein] C-acyltransferase (decarboxylating) | Malonyl-acyl-carrierprotein- + 4-methyl-hexanoyl-ACP => CO2 + ACP + 6-methyl-3-oxo-octanoyl-ACP | cytosol | 2.3.1.0 | (375175_._20_._peg_._1348 or 375175_._20_._peg_._2601) and 375175_._20_._peg_._2669 | -
rxn05364_c: 6-methyl-3-oxo-octanoyl-ACP:NADP+ oxidoreductase | NADPH + H+ + 6-methyl-3-oxo-octanoyl-ACP => NADP + 6-methyl-3-hydroxy-octanoyl-ACP | cytosol | 1.1.1.0 | - | -
rxn05365_c: 6-methyl-3-hydroxy-octanoyl-ACP hydro-lyase | 6-methyl-3-hydroxy-octanoyl-ACP => H2O + 6-methyl-trans-oct-2-enoyl-ACP | cytosol | 4.2.1.0 | - | -
rxn05434_c: 6-methyl-trans-oct-2-enoyl-ACP:NAD+ oxidoreductase (A-specific) | NADH + H+ + 6-methyl-trans-oct-2-enoyl-ACP => NAD + 6-methyl-octanoyl-ACP | cytosol | 1.3.1.0 | 375175_._20_._peg_._2663 | -
rxn05367_c: 6-methyl-octanoyl-ACP:malonyl-[acyl-carrier-protein] C-acyltransferase (decarboxylating) | Malonyl-acyl-carrierprotein- + 6-methyl-octanoyl-ACP => CO2 + ACP + 8-methyl-3-oxo-decanoyl-ACP | cytosol | 2.3.1.0 | (375175_._20_._peg_._1348 or 375175_._20_._peg_._2601) and 375175_._20_._peg_._2669 | -